Nicotinate and nicotinamide metabolism in Bacillus cereus F837/76
Subsystem of Path2Models BMID000000140619, a genome-scale metabolic model of Bacillus cereus F837/76. It holds 27 reactions and 30 genes.
The model assigns no subsystems; reactions are grouped by the KEGG pathway of their KEGG reaction, so a group may be only a fragment of its pathway. Arrows are two-way because the pipeline did not curate directions.

1. L-aspartate:oxygen oxidoreductase, EC 1.4.3.16
   H(+) + hydrogen peroxide + Iminoaspartate <=> dioxygen + L-aspartate(1-)  (intracellular)
   Genes: bcf_22040 or MetaCyc_GHGC_4408_MONOMER
   KEGG R00481

2. L-aspartate:NADP+ oxidoreductase (deaminating), EC 1.4.1.21
   H(+) + H(+) + Iminoaspartate + NADPH <=> L-aspartate(1-) + NADP(+)  (intracellular)
   Genes: bcf_22040
   KEGG R07407

3. L-aspartate:NAD+ oxidoreductase (deaminating), EC 1.4.1.21
   H(+) + H(+) + NADH(2-) + Iminoaspartate <=> L-aspartate(1-) + NAD(+)  (intracellular)
   Genes: bcf_22040
   KEGG R07410

4. deamido-NAD+:ammonia ligase (AMP-forming), EC 6.3.1.5, 6.3.5.1
   H(+) + diphosphate(3-) + AMP + NAD(+) <=> NH4(+) + ATP + deamido-NAD(2-)  (intracellular)
   Genes: bcf_09835 or MetaCyc_GHGC_1967_MONOMER
   KEGG R00189

5. ATP:nicotinamide-nucleotide adenylyltransferase, EC 2.7.7.1, 2.7.7.18
   H(+) + nicotinate beta-D-ribonucleotide + ATP <=> diphosphate(3-) + deamido-NAD(2-)  (intracellular)
   Genes: bcf_21545 or MetaCyc_GHGC_4309_MONOMER
   KEGG R03005

6. Deamido-NAD+:L-glutamine amido-ligase (AMP-forming), EC 6.3.1.5, 6.3.5.1
   H2O + ATP + deamido-NAD(2-) + L-glutamine zwitterion <=> H(+) + diphosphate(3-) + AMP + NAD(+) + L-glutamate  (intracellular)
   Genes: bcf_09835 or MetaCyc_GHGC_1967_MONOMER
   KEGG R00257

7. ATP:nicotinamide-nucleotide adenylyltransferase, EC 2.7.7.1, 2.7.7.18
   H(+) + ATP + beta-nicotinamide D-ribonucleotide <=> diphosphate(3-) + NAD(+)  (intracellular)
   Genes: bcf_21545
   KEGG R00137

8. ATP:NAD+ 2'-phosphotransferase, EC 2.7.1.23
   H(+) + NADP(+) + ADP <=> ATP + NAD(+)  (intracellular)
   Genes: bcf_06040 or bcf_23290 or MetaCyc_GHGC_1208_MONOMER or MetaCyc_GHGC_4658_MONOMER
   KEGG R00104

9. NADPH:NAD+ oxidoreductase, EC 1.6.1.1, 1.6.1.2
   NADPH + NAD(+) <=> NADH(2-) + NADP(+)  (intracellular)
   Genes: bcf_06040 or bcf_23290
   KEGG R00112

10. 6-hydroxy-3-succinoylpyridine hydrolase, EC 1.14.13.163, 3.7.1.-
   2 H(+) + 2 NADH(2-) + dioxygen + 4-(6-hydroxypyridin-3-yl)-4-oxobutanoate <=> 4-oxobutanoate + H2O + 2 NAD(+) + pyridine-2,5-diol  (intracellular)
   KEGG R09472

11. 2,5-dihydroxypyridine:oxygen 5,6-oxidoreductase, EC 1.13.11.9
   H(+) + N-formylmaleamate <=> dioxygen + pyridine-2,5-diol  (intracellular)
   KEGG R09125

12. NAD+ phosphohydrolase, EC 3.6.1.22, 3.6.1.9, 6.5.1.2
   H2O + NAD(+) <=> 2 H(+) + AMP + beta-nicotinamide D-ribonucleotide  (intracellular)
   Genes: MetaCyc_GHGC_3082_MONOMER
   KEGG R00103

13. Nicotinamide ribonucleotide phosphohydrolase, EC 3.1.3.5
   H2O + beta-nicotinamide D-ribonucleotide <=> beta-nicotinamide D-riboside + phosphate  (intracellular)
   Genes: bcf_15410 or bcf_20400 or MetaCyc_GHGC_2526_MONOMER or MetaCyc_GHGC_3082_MONOMER or MetaCyc_GHGC_4080_MONOMER
   KEGG R02323

14. N-Ribosylnicotinamide:orthophosphate ribosyltransferase, EC 2.4.2.1
   H(+) + nicotinamide + alpha-D-ribose 1-phosphate(2-) <=> beta-nicotinamide D-riboside + phosphate  (intracellular)
   Genes: bcf_07405 or bcf_20330
   KEGG R02294

15. Nicotinamide-D-ribonucleotide amidohydrolase, EC 3.5.1.42
   H2O + beta-nicotinamide D-ribonucleotide <=> NH4(+) + nicotinate beta-D-ribonucleotide  (intracellular)
   Genes: MetaCyc_GHGC_3751_MONOMER
   KEGG R02322

16. maleamate amidohydrolase, EC 3.5.1.107
   H2O + maleamate <=> maleate(2-) + NH4(+)  (intracellular)
   KEGG R03540

17. Maleate cis-trans-isomerase, EC 5.2.1.1
   fumarate(2-) <=> maleate(2-)  (intracellular)
   KEGG R01087

18. Nicotinamide amidohydrolase, EC 3.5.1.19
   H2O + nicotinamide <=> NH4(+) + nicotinate  (intracellular)
   Genes: MetaCyc_GHGC_23_MONOMER or MetaCyc_GHGC_1892_MONOMER or MetaCyc_GHGC_2266_MONOMER
   KEGG R01268

19. Nicotinate D-ribonucleoside:orthophosphate ribosyltransferase, EC 2.4.2.1
   H(+) + nicotinate + alpha-D-ribose 1-phosphate(2-) <=> beta-D-ribosylnicotinate + phosphate  (intracellular)
   Genes: bcf_07405 or bcf_20330
   KEGG R02295

20. Nicotinate D-ribonucleotide phosphohydrolase, EC 3.1.3.5
   nicotinate beta-D-ribonucleotide + H2O <=> beta-D-ribosylnicotinate + phosphate  (intracellular)
   Genes: bcf_15410 or bcf_20400
   KEGG R03346

21. Nicotinate D-ribonucleotide:diphosphate phosphoribosyltransferase, EC 2.4.2.11
   H(+) + nicotinate + 5-phosphoribosyl diphosphate <=> diphosphate(3-) + nicotinate beta-D-ribonucleotide  (intracellular)
   Genes: bcf_03050 or bcf_23525 or MetaCyc_GHGC_610_MONOMER or MetaCyc_GHGC_4705_MONOMER
   KEGG R01724

22. Nicotinate-nucleotide:pyrophosphate phosphoribosyltransferase (carboxylating), EC 2.4.2.19
   2 H(+) + 5-phosphoribosyl diphosphate + quinolinate(2-) <=> diphosphate(3-) + CO(2) + nicotinate beta-D-ribonucleotide  (intracellular)
   Genes: bcf_22035 or MetaCyc_GHGC_4407_MONOMER
   KEGG R03348

23. Nicotinamide D-ribonucleotide phosphoribohydrolase, EC 3.2.2.14
   H2O + beta-nicotinamide D-ribonucleotide <=> H(+) + nicotinamide + D-ribose 5-phosphate  (intracellular)
   KEGG R01270

24. NAD nucleosidase, mitochondrial, EC 3.2.2.5, 3.2.2.6, 3.5.1.-
   H2O + NAD(+) <=> H(+) + nicotinamide + ADP-D-ribose  (intracellular)
   KEGG R00102

25. NADP+ 2'-phosphohydrolase, EC 3.1.3.-
   H2O + NADP(+) <=> NAD(+) + phosphate  (intracellular)
   Genes: MetaCyc_GHGC_4515_MONOMER
   KEGG R00118

26. glycerone phosphate:iminosuccinate alkyltransferase (cyclizing), EC 2.5.1.72
   Iminoaspartate + glycerone phosphate <=> 2 H2O + quinolinate(2-) + phosphate  (intracellular)
   Genes: bcf_22030 or MetaCyc_GHGC_4406_MONOMER
   KEGG R04292

27. N-formylmaleamic acid amidohydrolase, EC 3.5.1.106
   H2O + N-formylmaleamate <=> H(+) + formate + maleamate  (intracellular)
   KEGG R09126